pyrimidine deoxyribonucleotides de novo biosynthesis II in an organism or community that the file does not name
Subsystem of output_orthofinder_from_sf301 (PaulineGHG/aucomana), a genome-scale metabolic model of an organism or community that the file does not name. It holds 7 reactions and 7 genes.

1. anaerobic ribonucleoside-triphosphate reductase (RXN0-723)
   formate + CTP + H+ → dCTP + CO2 + H2O  (cytosol)
   Genes: c5337

2. 2-deoxycytidine 5-triphosphate deaminase (DCTP-DEAM-RXN)
   H+ + dCTP + H2O → ammonium + dUTP  (cytosol)
   Genes: c2592

3. deoxyuridinetriphosphatase (DUTP-PYROP-RXN)
   dUTP + H2O → H+ + dUMP + diphosphate  (cytosol)
   Genes: c4464

4. thymidylate synthetase (THYMIDYLATESYN-RXN)
   a 5,10-methylenetetrahydrofolate + dUMP → dTMP + a 7,8-dihydrofolate  (cytosol)
   Genes: c3422

5. putative thymidylate kinase (DTMPKI-RXN)
   ATP + dTMP → ADP + dTDP  (cytosol)
   Genes: (c1369) or (c1370)

6. nucleoside diphosphate kinase (DTDPKIN-RXN)
   dTDP + ATP → dTTP + ADP  (cytosol)
   Genes: c3041

7. anaerobic ribonucleoside-triphosphate reductase (RXN0-724)
   formate + UTP + H+ → dUTP + CO2 + H2O  (cytosol)
   Genes: c5337

Genes: c2592, c3041, c1369, c1370, c4464, c5337, c3422